1400053.0 (lanl/friendlyNets): Exchange and demand reactions
Organism: Bacteroidales bacterium CF
88 reactions.

Boundary reactions, extracellular space, both ways: H+; Adenosine; Fumarate; Succinate; Pb; L-alanylglycine; Deoxyuridine; ala-L-Thr-L; PPi; ala-L-glu-L; Cd2+; Cbl; Inosine; L-Glutamate; Na+; Cytidine; Cu2+; Glycerol-3-phosphate; Thymidine; chromate; Cys-Gly; K+; Nicotinamide ribonucleotide; Glycerol; Gly-Met; Deoxyadenosine; Uridine; ala-L-asp-L; Deoxycytidine; Gly-Phe; L-Aspartate; L-Alanine; Gly-Cys; Deoxyguanosine; Gly-Gln; Deoxyinosine; Vitamin B12r; D-Alanine; Glycine; Fe2+; Acetoacetate; Butyrate; Phosphate; Zn2+; Gly-Tyr; Co2+; Guanosine; Cl-; Hg2+; Ala-Leu; D-Malate; gly-asp-L; gly-pro-L; Mg; Sulfate; Gly-Leu; Vitamin B12; gly-glu-L; Ala-Gln; met-L-ala-L; gly-asn-L; Ala-His; Adenine; Calomide; Oxalate; Formate; H2O; fe3; O2; CO2.
Boundary reactions, cytosol, leaves the system: Biomass; glycogen(n-1); S-Adenosyl-4-methylthio-2-oxobutanoate.
Boundary reactions, extracellular space, enters the system: L-Lysine; Thiamin; Mn2+; Folate; Riboflavin; L-Tryptophan; GSH; meso-2,6-Diaminopimelate; Ca2+; Sucrose; Heme; Dephospho-CoA; L-Arginine; 1,2-Diacyl-sn-glycerol dioctadecanoyl.
Boundary reactions, extracellular space, leaves the system: 7-8-Diaminononanoate.